Citric Acid Cycle in an organism or community that the file does not name
Subsystem of BC07_30 (blhansen/GEM_method_review), a genome-scale metabolic model of an organism or community that the file does not name. It holds 5 reactions and 9 genes.
The model file names no subsystems; reactions are grouped by the subsystem or pathway that their identifiers have in BiGG, VMH, KEGG or MetaCyc, so a group may be only a fragment of its pathway.

1. Aconitate hydratase, EC 4.2.1.3
   citrate(3-) <-> isocitrate(3-)  (mitochondrion)
   Genes: HGNC:117 or HGNC:118

2. 2-oxoglutarate dehydrogenase, EC 1.2.1.52, 1.2.4.2, 1.8.1.4
   2-oxoglutarate(2-) + coenzyme A(4-) + NAD(1-) -> CO2 + NADH(2-) + succinyl-CoA(5-)  (mitochondrion)
   Genes: HGNC:21350 and HGNC:2898 and HGNC:2911 and HGNC:8124

3. malate dehydrogenase, mitochondrial, EC 1.1.1.299, 1.1.1.37
   (S)-malate(2-) + NAD(1-) <-> H+ + NADH(2-) + oxaloacetate(2-)  (mitochondrion)
   Genes: HGNC:6970 or HGNC:6971

4. Citrate lyase, EC 4.1.3.6
   citrate(3-) -> acetate + oxaloacetate(2-)  (cytoplasm)

5. malate dehydrogenase, EC 1.1.1.299, 1.1.1.37
   (S)-malate(2-) + NAD(1-) <-> H+ + NADH(2-) + oxaloacetate(2-)  (cytoplasm)
   Genes: HGNC:17836 or HGNC:6970